Biosynthesis of secondary metabolites - Escherichia coli O157:H7 Xuzhou21 (EHEC) (part 3 of 3)
KEGG pathway elx01110
Organism: Escherichia coli O157:H7 Xuzhou21 (EHEC) (Prokaryotes > Bacteria > Enterobacteria > Escherichia)
Derived from the reference map by orthology, which does not show that the pathway is active here.

[Further reactions]
1,2-Diacyl-sn-glycerol <=> Phosphatidate. ATP + 1,2-Diacyl-sn-glycerol <=> ADP + Phosphatidate (R02240, EC 2.7.1.107). Catalysed by diacylglycerol kinase (ATP): CDCO157_1260, CDCO157_4708.
ADP <=> ATP. ATP + NDP <=> ADP + Nucleoside triphosphate (R00331, EC 2.7.4.6). Catalysed by nucleoside-diphosphate kinase: ndk (CDCO157_3147).
L-Glutamate 5-semialdehyde <=> L-Glutamyl 5-phosphate. L-Glutamate 5-semialdehyde + Orthophosphate + NADP+ <=> L-Glutamyl 5-phosphate + NADPH + H+ (R03313, EC 1.2.1.41). Catalysed by glutamate-5-semialdehyde dehydrogenase: proA (CDCO157_0267).
N-Acetyl-L-glutamate 5-semialdehyde <=> N-Acetyl-L-glutamate 5-phosphate. N-Acetyl-L-glutamate 5-semialdehyde + Orthophosphate + NADP+ <=> N-Acetyl-L-glutamate 5-phosphate + NADPH + H+ (R03443, EC 1.2.1.38). Catalysed by N-acetyl-gamma-glutamyl-phosphate reductase: argC (CDCO157_4627).
L-Ornithine <=> Putrescine. L-Ornithine <=> Putrescine + CO2 (R00670, EC 4.1.1.17). Catalysed by ornithine decarboxylase: CDCO157_0701, CDCO157_3592.
S-Adenosylmethioninamine + Putrescine <=> Spermidine. S-Adenosylmethioninamine + Putrescine <=> 5'-Methylthioadenosine + Spermidine (R01920, EC 2.5.1.16). Catalysed by spermidine synthase: CDCO157_0123.
sn-Glycerol 3-phosphate <=> Glycerone phosphate. sn-Glycerol 3-phosphate + NAD+ <=> Glycerone phosphate + NADH + H+ (R00842, EC 1.1.1.94). Catalysed by glycerol-3-phosphate dehydrogenase (NAD(P)+): gpsA (CDCO157_4223).
sn-Glycerol 3-phosphate <=> Glycerone phosphate. sn-Glycerol 3-phosphate + NADP+ <=> Glycerone phosphate + NADPH + H+ (R00844, EC 1.1.1.94). Catalysed by glycerol-3-phosphate dehydrogenase (NAD(P)+): gpsA.
sn-Glycerol 3-phosphate <=> Glycerone phosphate. sn-Glycerol 3-phosphate + FAD <=> Glycerone phosphate + FADH2 (R00848, EC 1.1.5.3). Catalysed by glycerol-3-phosphate dehydrogenase: glpA (CDCO157_2890); glycerol-3-phosphate dehydrogenase subunit C: glpC (CDCO157_2892).
sn-Glycerol 3-phosphate <=> 1-Acyl-sn-glycerol 3-phosphate. sn-Glycerol 3-phosphate + Acyl-CoA <=> 1-Acyl-sn-glycerol 3-phosphate + CoA (R00851, EC 2.3.1.15). Catalysed by glycerol-3-phosphate O-acyltransferase: CDCO157_4707.
sn-Glycerol 3-phosphate <=> 1-Acyl-sn-glycerol 3-phosphate. Acyl phosphate + sn-Glycerol 3-phosphate <=> 1-Acyl-sn-glycerol 3-phosphate + Orthophosphate (R12241, EC 2.3.1.275). Catalysed by acyl phosphate:glycerol-3-phosphate acyltransferase: CDCO157_3683.
D-Ribulose 5-phosphate <=> D-Xylulose 5-phosphate (R01529, EC 5.1.3.1). Catalysed by ribulose-phosphate 3-epimerase: CDCO157_3969.
2-Polyprenyl-6-methoxyphenol <=> 2-Polyprenyl-6-methoxy-1,4-benzoquinone. 2-Polyprenyl-6-methoxyphenol + Oxygen <=> 2-Polyprenyl-6-methoxy-1,4-benzoquinone + H2O (R08773, EC 1.14.13.-). Catalysed by 2-octaprenyl-6-methoxyphenol hydroxylase: CDCO157_3531.
2-Polyprenyl-6-methoxy-1,4-benzoquinone <=> 2-Polyprenyl-3-methyl-6-methoxy-1,4-benzoquinone. 2-Polyprenyl-6-methoxy-1,4-benzoquinone + S-Adenosyl-L-methionine <=> 2-Polyprenyl-3-methyl-6-methoxy-1,4-benzoquinone + S-Adenosyl-L-homocysteine (R08774). Catalysed by demethylmenaquinone methyltransferase / 2-methoxy-6-polyprenyl-1,4-benzoquinol methylase: ubiE.
2-Polyprenyl-3-methyl-6-methoxy-1,4-benzoquinone <=> 2-Polyprenyl-3-methyl-5-hydroxy-6-methoxy-1,4-benzoquinone. 2-Polyprenyl-3-methyl-6-methoxy-1,4-benzoquinone + Reduced acceptor + Oxygen <=> 2-Polyprenyl-3-methyl-5-hydroxy-6-methoxy-1,4-benzoquinone + Acceptor + H2O (R08775, EC 1.14.13.-). Catalysed by 3-demethoxyubiquinol 3-hydroxylase: ubiF.
D-Fructose 6-phosphate <=> D-Fructose 1,6-bisphosphate. ATP + D-Fructose 6-phosphate <=> ADP + D-Fructose 1,6-bisphosphate (R00756, EC 2.7.1.11). Catalysed by 6-phosphofructokinase 1: pfkA (CDCO157_4580); 6-phosphofructokinase 2: CDCO157_2263.
D-Fructose 1,6-bisphosphate <=> Glycerone phosphate + D-Glyceraldehyde 3-phosphate (R01068, EC 4.1.2.13). Catalysed by fructose-bisphosphate aldolase, class II: CDCO157_3547, CDCO157_4753; fructose-bisphosphate aldolase, class I: CDCO157_2677.
D-Glyceraldehyde 3-phosphate <=> Glycerone phosphate (R01015, EC 5.3.1.1). Catalysed by triosephosphate isomerase (TIM): tpiA (CDCO157_4584).
D-Glyceraldehyde 3-phosphate <=> 3-Phospho-D-glyceroyl phosphate. D-Glyceraldehyde 3-phosphate + Orthophosphate + NAD+ <=> 3-Phospho-D-glyceroyl phosphate + NADH + H+ (R01061, EC 1.2.1.12). Catalysed by glyceraldehyde 3-phosphate dehydrogenase (phosphorylating): CDCO157_1866, CDCO157_2322.
D-Glyceraldehyde 3-phosphate + D-Fructose 6-phosphate <=> D-Erythrose 4-phosphate + D-Xylulose 5-phosphate. D-Fructose 6-phosphate + D-Glyceraldehyde 3-phosphate <=> D-Erythrose 4-phosphate + D-Xylulose 5-phosphate (R01067, EC 2.2.1.1). Catalysed by transketolase: CDCO157_3092, CDCO157_3561.
D-Glyceraldehyde 3-phosphate + Sedoheptulose 7-phosphate <=> D-Xylulose 5-phosphate + D-Ribose 5-phosphate. Sedoheptulose 7-phosphate + D-Glyceraldehyde 3-phosphate <=> D-Ribose 5-phosphate + D-Xylulose 5-phosphate (R01641, EC 2.2.1.1). Catalysed by transketolase: CDCO157_3092, CDCO157_3561.
D-Ribose 5-phosphate <=> 5-Phospho-alpha-D-ribose 1-diphosphate. ATP + D-Ribose 5-phosphate <=> AMP + 5-Phospho-alpha-D-ribose 1-diphosphate (R01049, EC 2.7.6.1). Catalysed by ribose-phosphate pyrophosphokinase: CDCO157_1640.
D-Fructose 6-phosphate <=> D-Fructose 1,6-bisphosphate. D-Fructose 1,6-bisphosphate + H2O <=> D-Fructose 6-phosphate + Orthophosphate (R00762, EC 3.1.3.11). Catalysed by fructose-1,6-bisphosphatase II: CDCO157_3557, glpX (CDCO157_4590); fructose-1,6-bisphosphatase I: CDCO157_4895.
2-Oxoadipate <=> Glutaryl-CoA. 2-Oxoadipate + CoA + NAD+ <=> Glutaryl-CoA + CO2 + NADH + H+ (R01933, EC 1.2.1.-). Catalysed by dihydrolipoyl dehydrogenase: lpdA; 2-oxoglutarate dehydrogenase E2 component (dihydrolipoamide succinyltransferase): CDCO157_0732.
Indole <=> L-Tryptophan. L-Serine + Indole <=> L-Tryptophan + H2O (R00674, EC 4.2.1.20). Catalysed by tryptophan synthase alpha chain: trpA; tryptophan synthase beta chain: CDCO157_1753.
S-Adenosyl-L-methionine <=> S-Adenosylmethioninamine. S-Adenosyl-L-methionine + H+ <=> S-Adenosylmethioninamine + CO2 (R00178, EC 4.1.1.50). Catalysed by S-adenosylmethionine decarboxylase: CDCO157_0122.
Shikimate <=> 3-Dehydroshikimate. Shikimate + NAD+ <=> 3-Dehydroshikimate + NADH + H+ (R06847, EC 1.1.1.282). Catalysed by quinate/shikimate dehydrogenase: aroE.
L-Arginine <=> Agmatine. L-Arginine <=> Agmatine + CO2 (R00566, EC 4.1.1.19). Catalysed by arginine decarboxylase: CDCO157_4784; arginine decarboxylase: CDCO157_3565.
Agmatine <=> Putrescine. Agmatine + H2O <=> Putrescine + Urea (R01157, EC 3.5.3.11). Catalysed by agmatinase: CDCO157_3563.
Prephenate <=> 3-(4-Hydroxyphenyl)pyruvate. Prephenate + NAD+ <=> 3-(4-Hydroxyphenyl)pyruvate + CO2 + NADH + H+ (R01728, EC 1.3.1.12). Catalysed by chorismate mutase / prephenate dehydrogenase: tyrA.
Isocitrate <=> Oxalosuccinate. Isocitrate + NADP+ <=> Oxalosuccinate + NADPH + H+ (R01899, EC 1.1.1.42). Catalysed by isocitrate dehydrogenase: CDCO157_1540.
Oxalosuccinate <=> 2-Oxoglutarate. Oxalosuccinate <=> 2-Oxoglutarate + CO2 (R00268, EC 1.1.1.42). Catalysed by isocitrate dehydrogenase: CDCO157_1540.
(S)-Malate <=> Oxaloacetate. (S)-Malate + Quinone <=> Oxaloacetate + Hydroquinone (R00361, EC 1.1.5.4). Catalysed by malate dehydrogenase (quinone): CDCO157_2862.
(S)-Malate <=> Fumarate. (S)-Malate <=> Fumarate + H2O (R01082, EC 4.2.1.2). Catalysed by fumarate hydratase D: CDCO157_2216; fumarate hydratase, class I: CDCO157_0737, CDCO157_2155, CDCO157_4789; fumarate hydratase, class II: fumC (CDCO157_2154); fumarate hydratase E: CDCO157_3556.
D-Glucose 1-phosphate <=> alpha-D-Glucose 6-phosphate (R00959, EC 5.4.2.2). Catalysed by phosphoglucomutase: CDCO157_0699.
alpha-D-Glucose 6-phosphate <=> beta-D-Glucose 6-phosphate (R02739, EC 5.1.3.15, 5.3.1.9). Catalysed by glucose-6-phosphate 1-epimerase: CDCO157_2323; glucose-6-phosphate isomerase: pgi (CDCO157_4691).
beta-D-Glucose 6-phosphate <=> D-Glucono-1,5-lactone 6-phosphate. beta-D-Glucose 6-phosphate + NADP+ <=> D-Glucono-1,5-lactone 6-phosphate + NADPH + H+ (R02736, EC 1.1.1.363, 1.1.1.49). Catalysed by glucose-6-phosphate 1-dehydrogenase: CDCO157_2397.
D-Glucono-1,5-lactone 6-phosphate <=> 6-Phospho-D-gluconate. D-Glucono-1,5-lactone 6-phosphate + H2O <=> 6-Phospho-D-gluconate (R02035, EC 3.1.1.31). Catalysed by 6-phosphogluconolactonase: CDCO157_0775.
6-Phospho-D-gluconate <=> D-Ribulose 5-phosphate. 6-Phospho-D-gluconate + NADP+ <=> D-Ribulose 5-phosphate + CO2 + NADPH + H+ (R01528, EC 1.1.1.44). Catalysed by 6-phosphogluconate dehydrogenase: CDCO157_2612.
6-Phospho-D-gluconate <=> D-Ribulose 5-phosphate. 6-Phospho-D-gluconate + NAD+ <=> D-Ribulose 5-phosphate + CO2 + NADH + H+ (R10221, EC 1.1.1.343). Catalysed by 6-phosphogluconate dehydrogenase: CDCO157_2612.
beta-D-Glucose 6-phosphate <=> D-Glucono-1,5-lactone 6-phosphate. beta-D-Glucose 6-phosphate + NAD+ <=> D-Glucono-1,5-lactone 6-phosphate + NADH + H+ (R10907, EC 1.1.1.363). Catalysed by glucose-6-phosphate 1-dehydrogenase: CDCO157_2397.
alpha-D-Glucose 6-phosphate <=> beta-D-Fructose 6-phosphate (R02740, EC 5.3.1.9). Catalysed by glucose-6-phosphate isomerase: pgi.
alpha-D-Glucose 6-phosphate <=> D-Fructose 6-phosphate (R13199, EC 5.3.1.9). Catalysed by glucose-6-phosphate isomerase: pgi.
D-Glucose 1-phosphate <=> D-Glucose 6-phosphate (R08639, EC 5.4.2.2). Catalysed by phosphoglucomutase: CDCO157_0699.
D-Glucose 6-phosphate <=> D-Glucose. ATP + D-Glucose <=> ADP + D-Glucose 6-phosphate (R00299, EC 2.7.1.2). Catalysed by glucokinase: glk (CDCO157_3032).
D-Gluconic acid <=> 6-Phospho-D-gluconate. ATP + D-Gluconic acid <=> ADP + 6-Phospho-D-gluconate (R01737, EC 2.7.1.12). Catalysed by gluconokinase: gntK (CDCO157_4023).
D-Glucose <=> D-Glucono-1,5-lactone. D-Glucose + Ubiquinone <=> D-Glucono-1,5-lactone + Ubiquinol (R06620, EC 1.1.5.2). Catalysed by quinoprotein glucose dehydrogenase: CDCO157_0126.
D-Glucose 6-phosphate <=> D-Fructose 6-phosphate (R00771, EC 5.3.1.9). Catalysed by glucose-6-phosphate isomerase: pgi.
1D-myo-Inositol 3-phosphate <=> myo-Inositol. 1D-myo-Inositol 3-phosphate + H2O <=> myo-Inositol + Orthophosphate (R01187, EC 3.1.3.25). Catalysed by myo-inositol-1(or 4)-monophosphatase: CDCO157_3166.
Starch <=> D-Glucose 1-phosphate. Starch + Orthophosphate <=> Amylose + D-Glucose 1-phosphate (R02111, EC 2.4.1.1). Catalysed by glycogen phosphorylase: CDCO157_4000, CDCO157_4014; 4-alpha-glucanotransferase: malQ (CDCO157_3999).
Starch <=> Maltose + Dextrin. Starch <=> Dextrin + Maltose (R02112, EC 3.2.1.1). Catalysed by alpha-amylase: CDCO157_2464, malS (CDCO157_4191).
Maltodextrin <=> Maltose. Maltodextrin + H2O <=> Maltose (R11262, EC 3.2.1.1). Catalysed by alpha-amylase: CDCO157_2464, malS.
alpha,alpha-Trehalose <=> D-Glucose. alpha,alpha-Trehalose + H2O <=> 2 D-Glucose (R00010, EC 3.2.1.28). Catalysed by alpha,alpha-trehalase: CDCO157_1629A, treF (CDCO157_4137).
L-Homoserine <=> O-Succinyl-L-homoserine. Succinyl-CoA + L-Homoserine <=> CoA + O-Succinyl-L-homoserine (R01777, EC 2.3.1.46). Catalysed by homoserine O-succinyltransferase/O-acetyltransferase: CDCO157_4672.
O-Succinyl-L-homoserine <=> Succinate + L-Cystathionine. O-Succinyl-L-homoserine + L-Cysteine <=> L-Cystathionine + Succinate (R03260, EC 2.5.1.48). Catalysed by cystathionine gamma-synthase: CDCO157_4609.
Succinate <=> Succinyl-CoA. ATP + Succinate + CoA <=> ADP + Orthophosphate + Succinyl-CoA (R00405, EC 6.2.1.5). Catalysed by succinyl-CoA synthetase alpha subunit: CDCO157_0734; succinyl-CoA synthetase beta subunit: sucC (CDCO157_0733).
Succinate <=> Fumarate. Quinone + Succinate <=> Hydroquinone + Fumarate (R02164, EC 1.3.5.1). Catalysed by succinate dehydrogenase flavoprotein subunit: sdhA (CDCO157_0728); succinate dehydrogenase iron-sulfur subunit: sdhB (CDCO157_0729); succinate dehydrogenase cytochrome b subunit: sdhC (CDCO157_0726); succinate dehydrogenase membrane anchor subunit: sdhD (CDCO157_0727); succinate dehydrogenase flavoprotein subunit: CDCO157_4821; succinate dehydrogenase iron-sulfur subunit: CDCO157_4820; succinate dehydrogenase subunit C: CDCO157_4819; succinate dehydrogenase subunit D: CDCO157_4818.
L-Threonine <=> Glycine. L-Threonine <=> Glycine + Acetaldehyde (R00751, EC 4.1.2.48). Catalysed by threonine aldolase: CDCO157_0932.
L-Threonine <=> 2-Oxobutanoate. L-Threonine <=> 2-Oxobutanoate + Ammonia (R00996, EC 4.3.1.19). Catalysed by threonine dehydratase: CDCO157_3738, CDCO157_4442.
Fe-coproporphyrin III <=> Coproporphyrin III. Fe-coproporphyrin III + 2 H+ <=> Coproporphyrin III + Fe2+ (R11329, EC 4.99.1.9). Catalysed by protoporphyrin/coproporphyrin ferrochelatase: hemH.
Aminofructose 6-phosphate <=> Iminoerythrose 4-phosphate. Aminofructose 6-phosphate + D-Ribose 5-phosphate <=> Iminoerythrose 4-phosphate + Sedoheptulose 7-phosphate (R06590, EC 2.2.1.1). Catalysed by transketolase: CDCO157_3092, CDCO157_3561.
AMP <=> ADP. ATP + AMP <=> 2 ADP (R00127, EC 2.7.4.3). Catalysed by adenylate kinase: adk (CDCO157_0515).
IMP <=> 1-(5'-Phosphoribosyl)-5-formamido-4-imidazolecarboxamide. IMP + H2O <=> 1-(5'-Phosphoribosyl)-5-formamido-4-imidazolecarboxamide (R01127, EC 3.5.4.10). Catalysed by phosphoribosylaminoimidazolecarboxamide formyltransferase / IMP cyclohydrolase: purH (CDCO157_4670).
IMP <=> Xanthosine 5'-phosphate. IMP + NAD+ + H2O <=> Xanthosine 5'-phosphate + NADH + H+ (R01130, EC 1.1.1.205). Catalysed by IMP dehydrogenase: CDCO157_3137.
Xanthosine 5'-phosphate <=> Xanthine. Xanthosine 5'-phosphate + Diphosphate <=> Xanthine + 5-Phospho-alpha-D-ribose 1-diphosphate (R02142, EC 2.4.2.22, 2.4.2.8). Catalysed by hypoxanthine phosphoribosyltransferase: CDCO157_0127; xanthine phosphoribosyltransferase: CDCO157_0262.
Xanthosine 5'-phosphate <=> Xanthosine. Xanthosine 5'-phosphate + H2O <=> Xanthosine + Orthophosphate (R02719, EC 3.1.3.5). Catalysed by 5'-nucleotidase: CDCO157_0687; 5'/3'-nucleotidase: surE (CDCO157_3358); 5'-nucleotidase / UDP-sugar diphosphatase: ushA (CDCO157_0521).
Xanthosine <=> Xanthine. Xanthosine + Orthophosphate <=> Xanthine + alpha-D-Ribose 1-phosphate (R02297, EC 2.4.2.1). Catalysed by purine-nucleoside phosphorylase: deoD (CDCO157_5027); purine/pyrimidine-nucleoside phosphorylase: CDCO157_0429.
L-Asparagine <=> L-Aspartate. ATP + L-Aspartate + Ammonia <=> AMP + Diphosphate + L-Asparagine (R00483, EC 6.3.1.1). Catalysed by aspartate--ammonia ligase: CDCO157_4422.
L-Asparagine <=> L-Aspartate. L-Asparagine + H2O <=> L-Aspartate + Ammonia (R00485, EC 3.5.1.1). Catalysed by L-asparaginase: ansA (CDCO157_2308), ansB (CDCO157_3584).
Sulfate <=> Adenylyl sulfate. ATP + Sulfate <=> Diphosphate + Adenylyl sulfate (R00529, EC 2.7.7.4). Catalysed by sulfate adenylyltransferase subunit 1: cysN (CDCO157_3365); sulfate adenylyltransferase subunit 2: CDCO157_3366.
L-Asparagine <=> L-Aspartate. ATP + L-Aspartate + L-Glutamine + H2O <=> AMP + Diphosphate + L-Asparagine + L-Glutamate (R00578, EC 6.3.5.4). Catalysed by asparagine synthase (glutamine-hydrolysing): asnB (CDCO157_0686).
N-Acetylornithine <=> L-Ornithine. N-Acetylornithine + H2O <=> Acetate + L-Ornithine (R00669, EC 3.5.1.16). Catalysed by acetylornithine deacetylase: CDCO157_4626.
Ethanol <=> Acetaldehyde. Ethanol + NADP+ <=> Acetaldehyde + NADPH + H+ (R00746, EC 1.1.1.2). Catalysed by alcohol/geraniol dehydrogenase (NADP+): CDCO157_4925; alcohol dehydrogenase (NADP+): CDCO157_0368.
Ethanol <=> Acetaldehyde. Ethanol + NAD+ <=> Acetaldehyde + NADH + H+ (R00754, EC 1.1.1.1). Catalysed by S-(hydroxymethyl)glutathione dehydrogenase / alcohol dehydrogenase: CDCO157_0399; alcohol dehydrogenase: CDCO157_3080; acetaldehyde dehydrogenase / alcohol dehydrogenase: CDCO157_1670; alcohol dehydrogenase, propanol-preferring: CDCO157_1926; alcohol dehydrogenase: CDCO157_4203.
5-Phosphoribosylamine <=> 5-Phospho-alpha-D-ribose 1-diphosphate. 5-Phosphoribosylamine + Diphosphate + L-Glutamate <=> L-Glutamine + 5-Phospho-alpha-D-ribose 1-diphosphate + H2O (R01072, EC 2.4.2.14). Catalysed by amidophosphoribosyltransferase: CDCO157_2960.
L-Leucine <=> 4-Methyl-2-oxopentanoate. L-Leucine + 2-Oxoglutarate <=> 4-Methyl-2-oxopentanoate + L-Glutamate (R01090, EC 2.6.1.42). Catalysed by branched-chain amino acid aminotransferase: CDCO157_4440.
Phenyllactate <=> Phenylpyruvate. Phenyllactate + NAD+ <=> Phenylpyruvate + NADH + H+ (R01370, EC 1.1.1.237). Catalysed by hydroxycarboxylate dehydrogenase B: CDCO157_0857.
Phenyllactate <=> Phenylpyruvate. Phenyllactate + NADP+ <=> Phenylpyruvate + NADPH + H+ (R01371, EC 1.1.1.237). Catalysed by hydroxycarboxylate dehydrogenase B: CDCO157_0857.
alpha-D-Glucose <=> beta-D-Glucose (R01602, EC 5.1.3.3). Catalysed by aldose 1-epimerase: galM (CDCO157_0764), CDCO157_4541.
beta-D-Glucose <=> beta-D-Glucose 6-phosphate. ATP + beta-D-Glucose <=> ADP + beta-D-Glucose 6-phosphate (R01600, EC 2.7.1.2). Catalysed by glucokinase: glk.
Apo-[acyl-carrier protein] <=> Acyl-carrier protein. CoA + Apo-[acyl-carrier protein] <=> Adenosine 3',5'-bisphosphate + Acyl-carrier protein (R01625, EC 2.7.8.7). Catalysed by holo-[acyl-carrier protein] synthase: CDCO157_1230, acpS (CDCO157_3197); enterobactin synthetase component D / holo-[acyl-carrier protein] synthase: CDCO157_0606.
alpha-D-Glucose <=> alpha-D-Glucose 6-phosphate. ATP + alpha-D-Glucose <=> ADP + alpha-D-Glucose 6-phosphate (R01786, EC 2.7.1.2). Catalysed by glucokinase: glk.
(S)-3-Hydroxybutanoyl-CoA <=> Acetoacetyl-CoA. (S)-3-Hydroxybutanoyl-CoA + NAD+ <=> Acetoacetyl-CoA + NADH + H+ (R01975, EC 1.1.1.35). Catalysed by 3-hydroxyacyl-CoA dehydrogenase / enoyl-CoA hydratase / 3-hydroxybutyryl-CoA epimerase: fadJ (CDCO157_2989); 3-hydroxyacyl-CoA dehydrogenase / enoyl-CoA hydratase / 3-hydroxybutyryl-CoA epimerase / enoyl-CoA isomerase: fadB (CDCO157_4512).
N-Acetylornithine <=> N-Acetyl-L-glutamate 5-semialdehyde. N-Acetylornithine + 2-Oxoglutarate <=> N-Acetyl-L-glutamate 5-semialdehyde + L-Glutamate (R02283, EC 2.6.1.11). Catalysed by acetylornithine/N-succinyldiaminopimelate aminotransferase: argD (CDCO157_3951).
Prunasin <=> Mandelonitrile. Prunasin + H2O <=> Mandelonitrile + D-Glucose (R02558, EC 3.2.1.21). Catalysed by beta-glucosidase: CDCO157_2782.
Prunasin <=> Amygdalin. Prunasin + D-Glucose <=> Amygdalin + H2O (R02985, EC 3.2.1.21). Catalysed by beta-glucosidase: CDCO157_2782.
(S)-3-Hydroxybutanoyl-CoA <=> Crotonoyl-CoA. (S)-3-Hydroxybutanoyl-CoA <=> Crotonoyl-CoA + H2O (R03026, EC 4.2.1.17). Catalysed by 3-hydroxyacyl-CoA dehydrogenase / enoyl-CoA hydratase / 3-hydroxybutyryl-CoA epimerase: fadJ; 3-hydroxyacyl-CoA dehydrogenase / enoyl-CoA hydratase / 3-hydroxybutyryl-CoA epimerase / enoyl-CoA isomerase: fadB.
(R)-3-(4-Hydroxyphenyl)lactate <=> 3-(4-Hydroxyphenyl)pyruvate. (R)-3-(4-Hydroxyphenyl)lactate + NAD+ <=> 3-(4-Hydroxyphenyl)pyruvate + NADH + H+ (R03337, EC 1.1.1.237). Catalysed by hydroxycarboxylate dehydrogenase B: CDCO157_0857.
(R)-3-(4-Hydroxyphenyl)lactate <=> 3-(4-Hydroxyphenyl)pyruvate. (R)-3-(4-Hydroxyphenyl)lactate + NADP+ <=> 3-(4-Hydroxyphenyl)pyruvate + NADPH + H+ (R03339, EC 1.1.1.237). Catalysed by hydroxycarboxylate dehydrogenase B: CDCO157_0857.
5-Phosphoribosylamine <=> 5'-Phosphoribosylglycinamide. ATP + 5-Phosphoribosylamine + Glycine <=> ADP + Orthophosphate + 5'-Phosphoribosylglycinamide (R04144, EC 6.3.4.13). Catalysed by phosphoribosylamine---glycine ligase: CDCO157_4669.
5'-Phosphoribosylglycinamide <=> 5'-Phosphoribosyl-N-formylglycinamide. 10-Formyltetrahydrofolate + 5'-Phosphoribosylglycinamide <=> Tetrahydrofolate + 5'-Phosphoribosyl-N-formylglycinamide (R04325, EC 2.1.2.2). Catalysed by phosphoribosylglycinamide formyltransferase 1: purN (CDCO157_3128).
5'-Phosphoribosyl-N-formylglycinamide <=> 2-(Formamido)-N1-(5'-phosphoribosyl)acetamidine. ATP + 5'-Phosphoribosyl-N-formylglycinamide + L-Glutamine + H2O <=> ADP + Orthophosphate + 2-(Formamido)-N1-(5'-phosphoribosyl)acetamidine + L-Glutamate (R04463, EC 6.3.5.3). Catalysed by phosphoribosylformylglycinamidine synthase: CDCO157_3191.
2-(Formamido)-N1-(5'-phosphoribosyl)acetamidine <=> Aminoimidazole ribotide. ATP + 2-(Formamido)-N1-(5'-phosphoribosyl)acetamidine <=> ADP + Orthophosphate + Aminoimidazole ribotide (R04208, EC 6.3.3.1). Catalysed by phosphoribosylformylglycinamidine cyclo-ligase: CDCO157_3127.
Aminoimidazole ribotide <=> 5-Carboxyamino-1-(5-phospho-D-ribosyl)imidazole. ATP + Aminoimidazole ribotide + HCO3- <=> ADP + Orthophosphate + 5-Carboxyamino-1-(5-phospho-D-ribosyl)imidazole (R07404, EC 6.3.4.18). Catalysed by 5-(carboxyamino)imidazole ribonucleotide synthase: CDCO157_0567.
5-Carboxyamino-1-(5-phospho-D-ribosyl)imidazole <=> 1-(5-Phospho-D-ribosyl)-5-amino-4-imidazolecarboxylate (R07405, EC 5.4.99.18). Catalysed by 5-(carboxyamino)imidazole ribonucleotide mutase: CDCO157_0568.
1-(5-Phospho-D-ribosyl)-5-amino-4-imidazolecarboxylate <=> 1-(5'-Phosphoribosyl)-5-amino-4-(N-succinocarboxamide)-imidazole. ATP + 1-(5-Phospho-D-ribosyl)-5-amino-4-imidazolecarboxylate + L-Aspartate <=> ADP + Orthophosphate + 1-(5'-Phosphoribosyl)-5-amino-4-(N-succinocarboxamide)-imidazole (R04591, EC 6.3.2.6). Catalysed by phosphoribosylaminoimidazole-succinocarboxamide synthase: CDCO157_3104.
1-(5'-Phosphoribosyl)-5-amino-4-(N-succinocarboxamide)-imidazole <=> 1-(5'-Phosphoribosyl)-5-amino-4-imidazolecarboxamide. 1-(5'-Phosphoribosyl)-5-amino-4-(N-succinocarboxamide)-imidazole <=> Fumarate + 1-(5'-Phosphoribosyl)-5-amino-4-imidazolecarboxamide (R04559, EC 4.3.2.2). Catalysed by adenylosuccinate lyase: CDCO157_1535.
1-(5'-Phosphoribosyl)-5-amino-4-imidazolecarboxamide <=> 1-(5'-Phosphoribosyl)-5-formamido-4-imidazolecarboxamide. 10-Formyltetrahydrofolate + 1-(5'-Phosphoribosyl)-5-amino-4-imidazolecarboxamide <=> Tetrahydrofolate + 1-(5'-Phosphoribosyl)-5-formamido-4-imidazolecarboxamide (R04560, EC 2.1.2.3). Catalysed by phosphoribosylaminoimidazolecarboxamide formyltransferase / IMP cyclohydrolase: purH.
5'-Phosphoribosylglycinamide <=> 5'-Phosphoribosyl-N-formylglycinamide. Formate + ATP + 5'-Phosphoribosylglycinamide <=> ADP + Orthophosphate + 5'-Phosphoribosyl-N-formylglycinamide (R06974, EC 6.3.1.21). Catalysed by phosphoribosylglycinamide formyltransferase 2: purT (CDCO157_2394).
(2S,3S)-3-Hydroxy-2-methylbutanoyl-CoA <=> 2-Methylacetoacetyl-CoA. (2S,3S)-3-Hydroxy-2-methylbutanoyl-CoA + NAD+ <=> 2-Methylacetoacetyl-CoA + NADH + H+ (R04203, EC 1.1.1.35). Catalysed by 3-hydroxyacyl-CoA dehydrogenase / enoyl-CoA hydratase / 3-hydroxybutyryl-CoA epimerase: fadJ; 3-hydroxyacyl-CoA dehydrogenase / enoyl-CoA hydratase / 3-hydroxybutyryl-CoA epimerase / enoyl-CoA isomerase: fadB.
(2S,3S)-3-Hydroxy-2-methylbutanoyl-CoA <=> 2-Methylbut-2-enoyl-CoA. (2S,3S)-3-Hydroxy-2-methylbutanoyl-CoA <=> 2-Methylbut-2-enoyl-CoA + H2O (R04204, EC 4.2.1.17). Catalysed by 3-hydroxyacyl-CoA dehydrogenase / enoyl-CoA hydratase / 3-hydroxybutyryl-CoA epimerase: fadJ; 3-hydroxyacyl-CoA dehydrogenase / enoyl-CoA hydratase / 3-hydroxybutyryl-CoA epimerase / enoyl-CoA isomerase: fadB.
2-Octaprenyl-6-methoxy-1,4-benzoquinone <=> 2-Octaprenyl-3-methyl-6-methoxy-1,4-benzoquinone. 2-Octaprenyl-6-methoxy-1,4-benzoquinone + S-Adenosyl-L-methionine <=> 2-Octaprenyl-3-methyl-6-methoxy-1,4-benzoquinone + S-Adenosyl-L-homocysteine (R04990). Catalysed by demethylmenaquinone methyltransferase / 2-methoxy-6-polyprenyl-1,4-benzoquinol methylase: ubiE.
2-Octaprenyl-3-methyl-5-hydroxy-6-methoxy-1,4-benzoquinone <=> Ubiquinone-8. 2-Octaprenyl-3-methyl-5-hydroxy-6-methoxy-1,4-benzoquinone + S-Adenosyl-L-methionine <=> Ubiquinone-8 + S-Adenosyl-L-homocysteine (R05614, EC 2.1.1.64). Catalysed by 2-polyprenyl-6-hydroxyphenyl methylase / 3-demethylubiquinone-9 3-methyltransferase: CDCO157_2879.
UDP-glucose <=> D-Glucose 1-phosphate. UTP + D-Glucose 1-phosphate <=> Diphosphate + UDP-glucose (R00289, EC 2.7.7.9). Catalysed by UTP--glucose-1-phosphate uridylyltransferase: CDCO157_1667, CDCO157_2626.
D-Fructose <=> D-Fructose 6-phosphate. ATP + D-Fructose <=> ADP + D-Fructose 6-phosphate (R00760, EC 2.7.1.4). Catalysed by fructokinase: CDCO157_0433, CDCO157_3006.
Sucrose <=> D-Fructose. Sucrose + H2O <=> D-Fructose + D-Glucose (R00801, EC 3.2.1.20, 3.2.1.26). Catalysed by alpha-glucosidase: CDCO157_0441; beta-fructofuranosidase: CDCO157_3007.
UDP-glucose <=> alpha,alpha'-Trehalose 6-phosphate. UDP-glucose + alpha-D-Glucose 6-phosphate <=> UDP + alpha,alpha'-Trehalose 6-phosphate (R02737, EC 2.4.1.15). Catalysed by trehalose 6-phosphate synthase: CDCO157_2439.
alpha,alpha'-Trehalose 6-phosphate <=> alpha,alpha-Trehalose. alpha,alpha'-Trehalose 6-phosphate + H2O <=> alpha,alpha-Trehalose + Orthophosphate (R02778, EC 3.1.3.12). Catalysed by trehalose 6-phosphate phosphatase: CDCO157_2440.
Enzyme N6-(dihydrolipoyl)lysine + NAD+ <=> Enzyme N6-(lipoyl)lysine + NADH + H+ (R07618, EC 1.8.1.4). Catalysed by dihydrolipoyl dehydrogenase: lpdA.
Sinigrin-6-phosphate + H2O <=> Allyl isothiocyanate + Sulfate + D-Glucose 6-phosphate (R13792, EC 3.2.1.86). Catalysed by 6-phospho-beta-glucosidase: CDCO157_3332, CDCO157_3526.

[Other genes on the map]
glpE (CDCO157_4009): thiosulfate sulfurtransferase [K02439; EC 2.8.1.1]
CDCO157_1403: putative glycerol-3-phosphate acyltransferase PlsX [K03621; EC 2.3.1.274]
CDCO157_3779: hypothetical protein [K24843]

[Modules complete in this genome]
Valine/isoleucine biosynthesis, pyruvate => valine / 2-oxobutanoate => isoleucine (M00019)
Cysteine biosynthesis, serine => cysteine (M00021)
Shikimate pathway, phosphoenolpyruvate + erythrose-4P => chorismate (M00022)
Tryptophan biosynthesis, chorismate => tryptophan (M00023)
Phenylalanine biosynthesis, chorismate => phenylpyruvate => phenylalanine (M00024)
Riboflavin biosynthesis, plants and bacteria, GTP => riboflavin/FMN/FAD (M00125)
C10-C20 isoprenoid biosynthesis, bacteria (M00364)
Histidine biosynthesis, PRPP => histidine (M00026)
Glyoxylate cycle (M00012)
Menaquinone biosynthesis, chorismate (+ polyprenyl-PP) => menaquinol (M00116)
Ubiquinone biosynthesis, prokaryotes, chorismate (+ polyprenyl-PP) => ubiquinol (M00117)
Pantothenate biosynthesis, valine/L-aspartate => pantothenate (M00119)
Threonine biosynthesis, aspartate => homoserine => threonine (M00018)
Heme biosynthesis, plants and bacteria, glutamate => heme (M00121)
C5 isoprenoid biosynthesis, non-mevalonate pathway (M00096)
Leucine biosynthesis, 2-oxoisovalerate => 2-oxoisocaproate (M00432)
Siroheme biosynthesis, glutamyl-tRNA => siroheme (M00846)
Ubiquinone biosynthesis, O2-independent, prokaryotes, chorismate (+ polyprenyl-PP) => ubiquinol (M00989)
